AGORA2 Streptococcus pneumoniae GA07228: Thiamine metabolism
Organism: Streptococcus pneumoniae GA07228
9 reactions and 12 genes.

reaction | equation | compartment | EC | gene rule | PMID
tRNA uracil 4-sulfurtransferase | Adenylyl-[ThiS protein] + S-sulfanylcysteine-[IscS protein] + NADPH <-> AMP + HS-[IscS protein] + NADP+ + Thiocarboxy-[ThiS protein] | cytosol | - | 760754.3.846_15.peg | -
thiazole phosphate synthesis | ATP + L-cysteine + 1-deoxy-D-xylulose 5-phosphate + L-tyrosine -> 4-Hydroxy-benzyl alcohol + 4-Methyl-5-(2-phosphoethyl)-thiazole + L-alanine + AMP + CO2 + H2O + H+ + Diphosphate | cytosol | - | unknown genes and SPAR13_RS08195 and unknown genes | -
thiamine-phosphate diphosphorylase | 2-Methyl-4-amino-5-hydroxymethylpyrimidine diphosphate + 4-Methyl-5-(2-phosphoethyl)-thiazole + H+ -> Diphosphate + Thiamin monophosphate | cytosol | 2.5.1.3 | SPAR13_RS06440 or SPAR13_RS06405 | -
Thiamine-phosphate diphosphorylase | 2-Methyl-4-amino-5-hydroxymethylpyrimidine diphosphate + 4-Methyl-5-[2-(phosphonooxy)ethyl]-1,3-thiazole-2-carboxylate + 2 H+ <-> CO2 + Diphosphate + Thiamin monophosphate | cytosol | - | 760754.3.690_5.peg or 760754.3.697_5.peg | -
Thiamin Pyrophosphokinase (Ec 2.7.6.2) | ATP + Thiamin -> AMP + H+ + Thiamine diphosphate | cytosol | 2.7.6.2 | SPAR13_RS12210 | -
thiaminase | H2O + Thiamin -> 4-Amino-5-hydroxymethyl-2-methylpyrimidine + 4-Methyl-5-(2-hydroxyethyl)-thiazole + H+ | cytosol | 3.5.99.2 | SPAR13_RS06425 | -
hydroxymethylpyrimidine kinase (ATP) | 4-Amino-5-hydroxymethyl-2-methylpyrimidine + ATP -> 4-Amino-2-methyl-5-phosphomethylpyrimidine + ADP + H+ | cytosol | 2.7.1.49 | SPAR13_RS06445 | -
phosphomethylpyrimidine kinase | 4-Amino-2-methyl-5-phosphomethylpyrimidine + ATP -> 2-Methyl-4-amino-5-hydroxymethylpyrimidine diphosphate + ADP | cytosol | 2.7.4.7 | 760754.3.698_18.peg | -
hydroxyethylthiazole kinase | 4-Methyl-5-(2-hydroxyethyl)-thiazole + ATP -> 4-Methyl-5-(2-phosphoethyl)-thiazole + ADP + H+ | cytosol | 2.7.1.50 | SPAR13_RS06435 or SPAR13_RS06400 | -